Pathway: Fructose and mannose metabolism - Methanocaldococcus lauensis SG7
KEGG pathway mesg00051
Organism: Methanocaldococcus lauensis SG7 (Prokaryotes > Archaea > Methanobacteriota > Methanocaldococcus)
Genes are placed on KEGG's reference pathway by orthology. The organism may not use every step.
Class: Metabolism > Carbohydrate metabolism

## Reactions
  D-Mannose 6-phosphate <=> D-Mannose 1-phosphate (R01818, EC 5.4.2.8). Catalysed by phosphomannomutase: manB (MLAUSG7_1336).
  D-Fructose 1,6-bisphosphate => D-Fructose 6-phosphate. D-Fructose 1,6-bisphosphate + H2O <=> D-Fructose 6-phosphate + Orthophosphate (R00762, EC 3.1.3.11). Catalysed by fructose 1,6-bisphosphate aldolase/phosphatase: fbp (MLAUSG7_0106).
  D-Fructose 1,6-bisphosphate <=> D-Glyceraldehyde 3-phosphate. D-Fructose 1,6-bisphosphate <=> Glycerone phosphate + D-Glyceraldehyde 3-phosphate (R01068, EC 4.1.2.13). Catalysed by fructose 1,6-bisphosphate aldolase/phosphatase: fbp; fructose-bisphosphate aldolase / 6-deoxy-5-ketofructose 1-phosphate synthase: MLAUSG7_0763; fructose-bisphosphate aldolase / 2-amino-3,7-dideoxy-D-threo-hept-6-ulosonate synthase: aroA (MLAUSG7_1335).
  D-Glyceraldehyde 3-phosphate <=> Glycerone phosphate (R01015, EC 5.3.1.1). Catalysed by triosephosphate isomerase (TIM): tpiA (MLAUSG7_1342).
  D-Fructose 1-phosphate <=> Glycerone phosphate + D-Glyceraldehyde (R02568, EC 4.1.2.13). Catalysed by fructose 1,6-bisphosphate aldolase/phosphatase: fbp; fructose-bisphosphate aldolase / 6-deoxy-5-ketofructose 1-phosphate synthase: MLAUSG7_0763; fructose-bisphosphate aldolase / 2-amino-3,7-dideoxy-D-threo-hept-6-ulosonate synthase: aroA.
  L-Fuculose 1-phosphate => (S)-Lactaldehyde + Glycerone phosphate. L-Fuculose 1-phosphate <=> Glycerone phosphate + (S)-Lactaldehyde (R02262, EC 4.1.2.17). Catalysed by L-fuculose-phosphate aldolase: fucA (MLAUSG7_0532).
